Pathway: Vitamin B6 metabolism - Corynebacterium pseudotuberculosis 267
KEGG pathway cor00750
Organism: Corynebacterium pseudotuberculosis 267 (Prokaryotes > Bacteria > Actinomycetota > Corynebacterium)
Projected from a reference pathway through KEGG orthologs, so not all of it need apply to this organism.
Class: Metabolism > Metabolism of cofactors and vitamins

Reactions
* 2-Oxo-3-hydroxy-4-phosphobutanoate <=> O-Phospho-4-hydroxy-L-threonine. O-Phospho-4-hydroxy-L-threonine + 2-Oxoglutarate <=> 2-Oxo-3-hydroxy-4-phosphobutanoate + L-Glutamate (R05085, EC 2.6.1.52). Catalysed by phosphoserine aminotransferase: serC (Cp267_0630).
* D-Ribose 5-phosphate + D-Glyceraldehyde 3-phosphate + L-Glutamine => Pyridoxal phosphate. D-Ribose 5-phosphate + D-Glyceraldehyde 3-phosphate + L-Glutamine <=> Pyridoxal phosphate + L-Glutamate + 3 H2O + Orthophosphate (R10089, EC 4.3.3.6). Catalysed by pyridoxal 5'-phosphate synthase pdxS subunit: pdxS (Cp267_0138); pyridoxal 5'-phosphate synthase pdxT subunit: pdxT (Cp267_0139).
* O-Phospho-4-hydroxy-L-threonine => 4-Hydroxy-L-threonine. O-Phospho-4-hydroxy-L-threonine + H2O <=> 4-Hydroxy-L-threonine + Orthophosphate (R05086, EC 4.2.3.1). Catalysed by threonine synthase: thrC (Cp267_1540).
* Pyridoxal => Pyridoxal phosphate. ATP + Pyridoxal <=> ADP + Pyridoxal phosphate (R00174, EC 2.7.1.35). Catalysed by pyridoxine kinase: pdxY (Cp267_1588).
* Pyridoxine => Pyridoxine phosphate. ATP + Pyridoxine <=> ADP + Pyridoxine phosphate (R01909, EC 2.7.1.35). Catalysed by pyridoxine kinase: pdxY.
* Pyridoxamine => Pyridoxamine phosphate. ATP + Pyridoxamine <=> ADP + Pyridoxamine phosphate (R02493, EC 2.7.1.35). Catalysed by pyridoxine kinase: pdxY.

Modules complete in this genome
* Pyridoxal phosphate biosynthesis, R5P + glyceraldehyde-3P + glutamine => pyridoxal-P (M00916)
